One subsystem of ModelinRefCondition_dcamp (SystemsBioinformatics/cbmpy), a genome-scale metabolic model of an organism or community that the file does not name: 67 reactions.
The model file names no subsystems; reactions are grouped by the subsystem or pathway that their identifiers have in BiGG, VMH, KEGG or MetaCyc, so a group may be only a fragment of its pathway.

- ATP + Thiamin => ADP + H+ + Thiamin monophosphate in the cytosol. thiamine kinase (EC 2.7.1.89), no gene assigned.
- L-Glutamine + chorismate => L-Glutamate + 4-amino-4-deoxychorismate in the cytosol. 4-amino-4-deoxychorismate synthase (EC 2.6.1.85), no gene assigned.
- 4-amino-4-deoxychorismate => H+ + Pyruvate + 4-Aminobenzoate in the cytosol. 4-aminobenzoate synthase (EC 4.1.3.38), no gene assigned.
- H+ + Pyruvate + Glyceraldehyde 3-phosphate => CO2 + 1-deoxy-D-xylulose 5-phosphate in the cytosol. 1-deoxy-D-xylulose 5-phosphate synthase (EC 2.2.1.7), no gene assigned.
- ATP + L-Cysteine + 1-deoxy-D-xylulose 5-phosphate + L-Tyrosine => H+ + CO2 + H2O + Diphosphate + AMP + L-Alanine + 4-Hydroxy-benzyl alcohol + 4-Methyl-5-(2-phosphoethyl)-thiazole in the cytosol. thiazole phosphate synthesis, no gene assigned.
- H+ + 4-Methyl-5-(2-phosphoethyl)-thiazole + 2-Methyl-4-amino-5-hydroxymethylpyrimidine diphosphate => Diphosphate + Thiamin monophosphate in the cytosol. thiamine-phosphate diphosphorylase (EC 2.5.1.3), no gene assigned.
- H+ + L-Alanine + Pimeloyl-CoA <=> CO2 + CoA + 8-Amino-7-oxononanoate in the cytosol. 8-amino-7-oxononanoate synthase (EC 2.3.1.47), no gene assigned.
- NAD+ + 1-deoxy-D-xylulose 5-phosphate + O-Phospho-4-hydroxy-L-threonine => H+ + NADH + CO2 + 2 H2O + Phosphate + Pyridoxine 5'-phosphate in the cytosol. Pyridoxine 5'-phosphate synthase, no gene assigned.
- H+ + NADPH + 1-deoxy-D-xylulose 5-phosphate => NADP+ + 2-C-methyl-D-erythritol 4-phosphate in the cytosol. 1-deoxy-D-xylulose reductoisomerase (EC 1.1.1.267), no gene assigned.
- H+ + CTP + 2-C-methyl-D-erythritol 4-phosphate => Diphosphate + 4-(cytidine 5'-diphospho)-2-C-methyl-D-erythritol in the cytosol. 2-C-methyl-D-erythritol 4-phosphate cytidylyltransferase (EC 2.7.7.60), no gene assigned.
- ATP + 4-(cytidine 5'-diphospho)-2-C-methyl-D-erythritol => ADP + H+ + 2-phospho-4-(cytidine 5'-diphospho)-2-C-methyl-D-erythritol in the cytosol. 4-(cytidine 5'-diphospho)-2-C-methyl-D-erythritol kinase (EC 2.7.1.148), no gene assigned.
- 2-phospho-4-(cytidine 5'-diphospho)-2-C-methyl-D-erythritol => CMP + 2-C-methyl-D-erythritol 2,4-cyclodiphosphate in the cytosol. 2-C-methyl-D-erythritol 2,4-cyclodiphosphate synthase (EC 4.6.1.12), no gene assigned.
- ATP + L-Glutamate + tRNA (Glu) => Diphosphate + AMP + L-Glutamyl-tRNA(Glu) in the cytosol. Glutamyl-tRNA synthetase (EC 6.1.1, 6.1.1.17, 6.1.1.24), no gene assigned.
- H+ + NADPH + L-Glutamyl-tRNA(Glu) => NADP+ + L-Glutamate 1-semialdehyde + tRNA (Glu) in the cytosol. glutamyl-tRNA reductase (EC 1.2.1.70), no gene assigned.
- ATP + L-Glutamate + L-Cysteine => ADP + H+ + Phosphate + gamma-L-Glutamyl-L-cysteine in the cytosol. gamma-glutamylcysteine synthetase (EC 6.3.2.2), no gene assigned.
- ATP + Glycine + gamma-L-Glutamyl-L-cysteine => ADP + H+ + Phosphate + Reduced glutathione in the cytosol. glutathione synthetase (EC 6.3.2.3), no gene assigned.
- ATP + L-Glutamate + Dihydropteroate => ADP + H+ + Phosphate + 7,8-Dihydrofolate in the cytosol. dihydrofolate synthase (EC 6.3.2.12, 6.3.2.17), no gene assigned.
- H+ + NADPH + 7,8-Dihydrofolate <=> NADP+ + 5,6,7,8-Tetrahydrofolate in the cytosol. dihydrofolate reductase (EC 1.5.1.3), no gene assigned.
- H+ + L-Aspartate => CO2 + beta-Alanine in the cytosol. aspartate 1-decarboxylase (EC 4.1.1.11, 4.1.1.15), no gene assigned.
- ATP + beta-Alanine + (R)-Pantoate => H+ + Diphosphate + AMP + (R)-Pantothenate in the cytosol. pantothenate synthase (EC 6.3.2.1), no gene assigned.
- ATP + (R)-Pantothenate => ADP + H+ + D-4'-Phosphopantothenate in the cytosol. pantothenate kinase (EC 2.7.1.33), no gene assigned.
- ATP + Dephospho-CoA => ADP + H+ + CoA in the cytosol. dephospho-CoA kinase (EC 2.7.1.24), no gene assigned.
- chorismate <=> Isochorismate in the cytosol. isochorismate synthase (EC 5.4.4.2), no gene assigned.
- Isochorismate + Succinate semialdehyde-thiamin diphosphate anion => Pyruvate + Thiamine diphosphate + 2-Succinyl-6-hydroxy-2,4-cyclohexadiene-1-carboxylate in the cytosol. 2-succinyl-6-hydroxy-2,4-cyclohexadiene 1-carboxylate synthase, no gene assigned.
- 2-Succinyl-6-hydroxy-2,4-cyclohexadiene-1-carboxylate => H2O + o-Succinylbenzoate in the cytosol. O-succinylbenzoate-CoA synthase (EC 4.2.1.113), no gene assigned.
- ATP + CoA + o-Succinylbenzoate => Diphosphate + AMP + O-Succinylbenzoyl-CoA in the cytosol. o-succinylbenzoate-CoA ligase (EC 6.2.1.26), no gene assigned.
- O-Succinylbenzoyl-CoA => CoA + 1,4-Dihydroxy-2-naphthoate in the cytosol. naphthoate synthase (EC 4.1.3.36), no gene assigned.
- H+ + 2-Oxoglutarate + Thiamine diphosphate => CO2 + Succinate semialdehyde-thiamin diphosphate anion in the cytosol. 2-oxoglutarate decarboxylase (EC 4.1.1.71), no gene assigned.
- ATP + H+ + NMN => NAD+ + Diphosphate in the cytosol. nicotinamide-nucleotide adenylyltransferase (EC 2.7.7.1, 2.7.7.18), no gene assigned.
- S-Adenosyl-L-methionine + Dethiobiotin + Sulfur => H+ + Biotin + 5'-Deoxyadenosine + L-Methionine in the cytosol. Biotin synthase (EC 2.8.1.6), no gene assigned.
- Isopentenyl diphosphate <=> Dimethylallyl diphosphate in the cytosol. isopentenyl-diphosphate D-isomerase (EC 5.3.3.2), no gene assigned.
- Dimethylallyl diphosphate + Isopentenyl diphosphate => Diphosphate + Geranyl diphosphate in the cytosol. dimethylallyltranstransferase (EC 2.5.1.1), no gene assigned.
- Isopentenyl diphosphate + Geranyl diphosphate => Diphosphate + Farnesyl diphosphate in the cytosol. geranyltranstransferase (EC 2.5.1.10), no gene assigned.
- H2O + Protoheme + Farnesyl diphosphate => Diphosphate + Heme O in the cytosol. Heme O synthase (EC 2.5.1.-), no gene assigned.
- H2O + Heme O => 4 H+ + Heme A in the cytosol. Heme A synthase (EC 1.3), no gene assigned.
- H+ + Adenosyl cobinamide phosphate + GTP => Adenosine-GDP-cobinamide + Diphosphate in the cytosol. Adenosyl cobinamide phosphate guanyltransferase (EC 2.7.7.62), no gene assigned.
- Adenosine-GDP-cobinamide + N1-(alpha-D-ribosyl)-5,6-dimethylbenzimidazole => H+ + Adenosylcobalamin + GMP in the cytosol. Adenosylcobalamin 5'-phosphate synthase (EC 2.7.8.26), no gene assigned.
- NAD+ + H2O => H+ + ADPribose + Nicotinamide in the cytosol. NAD nucleosidase (EC 3.2.2.5, 3.2.2.6, 3.5.1.-), no gene assigned.
- O2 + L-Aspartate => H+ + Hydrogen peroxide + Iminoaspartate in the cytosol. L-aspartate oxidase (EC 1.4.3.16), no gene assigned.
- Iminoaspartate + Dihydroxyacetone phosphate => 2 H2O + Phosphate + Quinolinate in the cytosol. quinolinate synthase (EC 2.5.1.72), no gene assigned.
- 2 H+ + 5-Phospho-alpha-D-ribose 1-diphosphate + Quinolinate => CO2 + Diphosphate + Nicotinate D-ribonucleotide in the cytosol. nicotinate-nucleotide diphosphorylase (carboxylating) (EC 2.4.2.19), no gene assigned.
- H+ + NADPH + 5-Amino-6-(5'-phosphoribosylamino)uracil => NADP+ + 5-Amino-6-(5'-phosphoribitylamino)uracil in the cytosol. 5-amino-6-(5-phosphoribosylamino)uracil reductase (EC 1.1.1.193), no gene assigned.
- H2O + 5-Amino-6-(5'-phosphoribitylamino)uracil => Phosphate + 4-(1-D-Ribitylamino)-5-aminouracil in the cytosol. pyrimidine phosphatase (EC 3.1.3.-, 3.1.3.104), no gene assigned.
- 3,4-dihydroxy-2-butanone 4-phosphate + 4-(1-D-Ribitylamino)-5-aminouracil => 2 H2O + Phosphate + 6,7-Dimethyl-8-(1-D-ribityl)lumazine in the cytosol. riboflavin synthase (EC 2.5.1.78, 2.5.1.9), no gene assigned.
- 2 6,7-Dimethyl-8-(1-D-ribityl)lumazine => Riboflavin + 4-(1-D-Ribitylamino)-5-aminouracil in the cytosol. riboflavin synthase(b) (EC 2.5.1.9), no gene assigned.
- ATP + Riboflavin => ADP + H+ + FMN in the cytosol. riboflavin kinase (EC 2.7.1.26), no gene assigned.
- ATP + H+ + FMN => Diphosphate + FAD in the cytosol. FMN adenylyltransferase (EC 2.7.7.2), no gene assigned.
- D-Ribulose 5-phosphate => H+ + 3,4-dihydroxy-2-butanone 4-phosphate + Formate in the cytosol. 3,4-Dihydroxy-2-butanone-4-phosphate synthase (EC 4.1.99.12), no gene assigned.
- H+ + N-((R)-4-Phosphopantothenoyl)-L-cysteine => CO2 + Pantetheine 4'-phosphate in the cytosol. phosphopantothenoylcysteine decarboxylase (EC 4.1.1.36), no gene assigned.
- H2O + 3-Methyl-2-oxobutanoate + 5,10-Methylenetetrahydrofolate => 5,6,7,8-Tetrahydrofolate + 2-Dehydropantoate in the cytosol. 3-methyl-2-oxobutanoate hydroxymethyltransferase (EC 2.1.2.11), no gene assigned.
- H+ + NADPH + 2-Dehydropantoate => NADP+ + (R)-Pantoate in the cytosol. 2-dehydropantoate 2-reductase (EC 1.1.1.169), no gene assigned.
- 2 5-Amino-4-oxopentanoate => H+ + 2 H2O + Porphobilinogen in the cytosol. porphobilinogen synthase (EC 4.2.1.24), no gene assigned.
- H2O + 4 Porphobilinogen => 4 Ammonium + Hydroxymethylbilane in the cytosol. hydroxymethylbilane synthase (EC 2.5.1.61, 4.3.1.8), no gene assigned.
- Hydroxymethylbilane => H2O + Uroporphyrinogen III in the cytosol. uroporphyrinogen-III synthase (EC 4.2.1.75), no gene assigned.
- 2 S-Adenosyl-L-methionine + Uroporphyrinogen III => H+ + 2 S-Adenosyl-L-homocysteine + dihydrosirohydrochlorin in the cytosol. uroporphyrinogen methyltransferase (EC 2.1.1.107), no gene assigned.
- 4 H+ + Uroporphyrinogen III => 4 CO2 + Coproporphyrinogen III in the cytosol. uroporphyrinogen decarboxylase (uroporphyrinogen III) (EC 4.1.1.37), no gene assigned.
- 2 H+ + O2 + Coproporphyrinogen III => 2 CO2 + 2 H2O + Protoporphyrinogen IX in the cytosol. coproporphyrinogen oxidase (O2 required) (EC 1.3.3.3), no gene assigned.
- 1.5 O2 + Protoporphyrinogen IX => 3 H2O + Protoporphyrin in the cytosol. protoporphyrinogen oxidase (aerobic) (EC 1.3.3.4), no gene assigned.
- Fe2+ + Protoporphyrin => 2 H+ + Protoheme in the cytosol. Ferrochelatase (EC 4.99.1.1), no gene assigned.
- 2 S-Adenosyl-L-methionine + Coproporphyrinogen III => 2 CO2 + 2 5'-Deoxyadenosine + 2 L-Methionine + Protoporphyrinogen IX in the cytosol. Oxygen Independent coproporphyrinogen-III oxidase (EC 1.3.98.3, 1.3.99.22), no gene assigned.
- O2 + H2O + Pyridoxamine 5'-phosphate => Ammonium + Hydrogen peroxide + Pyridoxal 5'-phosphate in the cytosol. pyridoxamine 5'-phosphate oxidase (EC 1.4.3.5), no gene assigned.
- H+ + 3-Octaprenyl-4-hydroxybenzoate => CO2 + 2-Octaprenylphenol in the cytosol. Octaprenyl-hydroxybenzoate decarboxylase (EC 4.1.1.98), no gene assigned.
- ATP + NAD+ => ADP + H+ + NADP+ in the cytosol. NAD kinase (EC 2.7.1.23), no gene assigned.
- 4 ATP + 4 H2O + Adenosyl cobyrinate diamide + 4 L-Glutamine => 4 ADP + 4 H+ + 4 Phosphate + 4 L-Glutamate + Adenosyl cobyrinate hexaamide, Adenosylcobyric acid in the cytosol. adenosylcobyric acid synthase (glutamine-hydrolysing) (EC 6.3.5.10), no gene assigned.
- H2O + GTP => H+ + Formate + 2-Amino-4-hydroxy-6-(erythro-1,2,3-trihydroxypropyl)dihydropteridine triphosphate in the cytosol. GTP cyclohydrolase I (EC 3.5.4.16), no gene assigned.
- H2O + 2-Amino-4-hydroxy-6-(erythro-1,2,3-trihydroxypropyl)dihydropteridine triphosphate => H+ + Diphosphate + Dihydroneopterin monophosphate in the cytosol. Dihydroneopterin triphosphate pyrophosphatase (EC 3.6.1.67), no gene assigned.
- H2O + Dihydroneopterin monophosphate => Phosphate + Dihydroneopterin in the cytosol. Dihydroneopterin monophosphate dephosphorylase (EC 3.6.1, 3.6.1.-), no gene assigned.

Subsystem: Cofactor and Prosthetic Group Biosynthesis